# ABC transporters - Campylobacter jejuni subsp. jejuni NCTC 11168-BN148
KEGG pathway cjb02010
Organism: Campylobacter jejuni subsp. jejuni NCTC 11168-BN148 (Prokaryotes > Bacteria > Campylobacterota > Campylobacter)
Derived from the reference map by orthology, which does not show that the pathway is active here.
Class: Environmental Information Processing > Membrane transport

## Interactions and regulation (reference wiring, genes placed by orthology)
- Key: -> activation, -| inhibition, => induced expression, =| repressed expression, --- binding, -+- dissociation, ..> indirect effect, -/- lost interaction, ... state change.
- Orthophosphate is linked to the complex of pstB + pstA + pstC + pstS (relation type not given)
- Tungstate is linked to the complex of BN148_1538c [tupC] + BN148_1539c [tupB] + BN148_1540 [tupA] (relation type not given)
- Capsular polysaccharide is linked to the complex of kpsM + kpsT + kpsE (relation type not given)
- L-Aspartate/L-Glutamate/L-Glutamine is linked to the complex of peb1A + BN148_0919c [peb1B]/BN148_0920c [peb1B] + pebC (relation type not given)
- Fe3+ is linked to the complex of cfbpC + cfbpB + cfbpA (relation type not given)
- Molybdate is linked to the complex of modC + modB + modA (relation type not given)
- L-Arginine/L-Lysine/L-Histidine is linked to the complex of hisJ + BN148_0901 [artQ] + glnQ (relation type not given)
- Lipopolysaccharide is linked to the complex of BN148_0669 [lptB] + BN148_0313 [lptG] + BN148_0826 [lptF] (relation type not given)
- L-Valine/L-Leucine/L-Isoleucine is linked to the complex of livF + livG + livM + livH + livK/livJ (relation type not given)
- D-Methionine is linked to the complex of BN148_0774c [metN] + BN148_0773c [metI] + BN148_0770c [metQ] group (BN148_0770c [metQ], BN148_0771c [metQ], BN148_0772c [metQ], BN148_1200 [metQ]) (relation type not given)
- Phospholipid is linked to the complex of iamA + iamB + BN148_1372 [mlaC] + BN148_1648 [mlaD] (relation type not given)
- Zinc cation is linked to the complex of BN148_0142c [znuC] + BN148_0141c [znuB] + BN148_0143c [znuA] (relation type not given)

## Genes
- BN148_1540: periplasmic protein [K05772]
- BN148_1539c: anion-uptake ABC-transport system permease [K05773]
- BN148_1538c: anion-uptake ABC-transport system ATP-binding protein [K06857; EC 7.3.2.6]
- modA (BN148_0303c): molybdate-binding lipoprotein [K02020]
- modB (BN148_0301c): molybdenum transport system permease [K02018]
- modC (BN148_0300c): molybdenum transport ATP-binding protein [K02017; EC 7.3.2.5]
- cfbpA (BN148_0175c): iron-uptake ABC transporter,periplasmic iron-binding protein [K02012]
- cfbpB (BN148_0174c): iron-uptake ABC transporter permease [K02011]
- cfbpC (BN148_0173c): iron-uptake ABC transporter ATP-binding protein [K02010; EC 7.2.2.7]
- BN148_1372: periplasmic protein [K07323]
- BN148_1648: ABC transporter substrate-binding protein [K02067]
- iamB (BN148_1646): ABC transporter permease [K02066]
- iamA (BN148_1647): ABC transporter ATP-binding protein [K02065]
- pstS (BN148_0613): periplasmic phosphate binding protein [K02040]
- pstC (BN148_0614): phosphate transport system permease [K02037]
- pstA (BN148_0615): phosphate transport system permease [K02038]
- pstB (BN148_0616): phosphate ABC transporter ATP-binding protein [K02036; EC 7.3.2.1]
- peb1A (BN148_0921c): bifunctional adhesin/ABC transporter aspartate/glutamate-binding protein [K10039]
- BN148_0919c: ABC-type amino-acid transporter permease [K10040]
- BN148_0920c: ABC-type amino-acid transporter permease [K10040]
- pebC (BN148_0922c): amino-acid ABC transporter ATP-binding protein [K10041; EC 7.4.2.1]
- hisJ (BN148_0734c): histidine-binding protein precursor [K23059]
- BN148_0901: amino acid ABC tansporter permease [K17077]
- glnQ (BN148_0902): glutamine transport ATP-binding protein [K23060; EC 7.4.2.1]
- livK (BN148_1018c): branched-chain amino-acid ABC transporter periplasmic binding protein [K01999]
- livJ (BN148_1019c): branched-chain amino-acid ABC transporter periplasmic binding protein [K01999]
- livH (BN148_1017c): branched-chain amino-acid ABC transporter permease [K01997]
- livM (BN148_1016c): branched-chain amino-acid ABC transporter permease [K01998]
- livG (BN148_1015c): branched-chain amino-acid ABC transporter ATP-binding protein [K01995]
- livF (BN148_1014c): branched-chain amino-acid ABC transporter ATP-binding protein [K01996]
- BN148_0770c: NLPA family lipoprotein [K02073]
- BN148_0771c: NLPA family lipoprotein [K02073]
- BN148_0772c: NLPA family lipoprotein [K02073]
- BN148_1200: NLPA family lipoprotein [K02073]
- BN148_0773c: binding-protein dependent transport system permease [K02072]
- BN148_0774c: ABC transporter ATP-binding protein [K02071]
- BN148_0143c: periplasmic solute binding protein [K09815]
- BN148_0141c: ABC transporter integral membrane protein [K09816]
- BN148_0142c: ABC transporter ATP-binding protein [K09817; EC 7.2.2.20]
- kpsE (BN148_1445c): capsule polysaccharide export system inner membrane protein [K10107]
- kpsM (BN148_1448c): capsule polysaccharide export system inner membrane protein [K09688]
- kpsT (BN148_1447c): capsule polysaccharide export ATP-binding protein [K09689; EC 7.6.2.12]
- BN148_0826: integral membrane protein [K07091]
- BN148_0313: integral membrane protein [K11720]
- BN148_0669: ABC-transporter ATP-binding protein [K06861; EC 7.5.2.5]
- BN148_1276c: integral membrane protein [K09811]
- BN148_1277c: ABC transporter ATP-binding protein [K09812]
- msbA (BN148_0803): lipid export ABC transport protein [K11085; EC 7.5.2.6]
- BN148_0607: ABC transporter transmembrane protein [K05685; EC 7.6.2.-]
- BN148_1587c: multidrug transporter membrane component/ATP-binding component [K06159]
